One subsystem of Recon2.2_FBC_trimmed_final (PhysiCelldFBA/dfba_sbml_models), a genome-scale metabolic model of an organism or community that the file does not name: 28 reactions and 26 genes.
The model file names no subsystems; reactions are grouped by the subsystem or pathway that their identifiers have in BiGG, VMH, KEGG or MetaCyc, so a group may be only a fragment of its pathway.

reaction | equation | compartment | EC | gene rule | PMID
aspartate 1-decarboxylase | L-aspartate(1-) + H+ -> beta-alanine + CO2 | cytoplasm | 4.1.1.11, 4.1.1.15 | HGNC_4092 | -
dihydrofolate reductase | dihydrofolate(2-) + H+ + NADPH(4-) <-> NADP(3-) + (6S)-5,6,7,8-tetrahydrofolate(2-) | cytoplasm | 1.5.1.3 | HGNC_2861 | -
dephospho-CoA kinase | ATP(4-) + 3'-dephospho-CoA(2-) -> ADP(3-) + coenzyme A(4-) + H+ | cytoplasm | 2.7.1.24 | HGNC_29932 | -
Gamma-glutamylcysteine synthetase | ATP(4-) + L-cysteine + L-glutamate(1-) -> ADP(3-) + L-gamma-glutamyl-L-cysteinate(1-) + H+ + phosphate | cytoplasm | 6.3.2.2 | HGNC_4311 and HGNC_4312 | -
glutathione synthetase | ATP(4-) + L-gamma-glutamyl-L-cysteinate(1-) + glycine -> ADP(3-) + glutathionate(1-) + H+ + phosphate | cytoplasm | 6.3.2.3 | HGNC_4624 | -
GTP cyclohydrolase I | GTP(4-) + H2O -> 7,8-dihydroneopterin 3'-triphosphate(4-) + formate + H+ | cytoplasm | 3.5.4.16 | HGNC_4193 | -
NAD nucleosidase | H2O + NAD(1-) -> ADP-D-ribose(2-) + H+ + nicotinamide | cytoplasm | 3.2.2.5, 3.2.2.6, 3.5.1.- | - | -
pantothenate kinase | ATP(4-) + pantothenic acid -> (R)-4'-phosphonatopantothenate(3-) + ADP(3-) + H+ | cytoplasm | 2.7.1.33 | HGNC_15894 or HGNC_19365 or HGNC_19366 or HGNC_8598 | -
porphobilinogen synthase | 2 5-aminolevulinic acid -> 2 H2O + H+ + porphobilinogen(1-) | cytoplasm | 4.2.1.24 | HGNC_395 | -
hydroxymethylbilane synthase | H2O + 4 porphobilinogen(1-) -> preuroporphyrinogen(8-) + 4 ammonium | cytoplasm | 2.5.1.61, 4.3.1.8 | HGNC_4982 | -
uroporphyrinogen-III synthase | preuroporphyrinogen(8-) -> H2O + uroporphyrinogen III(8-) | cytoplasm | 4.2.1.75 | HGNC_12592 | -
uroporphyrinogen decarboxylase (uroporphyrinogen III) | 4 H+ + uroporphyrinogen III(8-) -> 4 CO2 + coproporphyrinogen III(4-) | cytoplasm | 4.1.1.37 | HGNC_12591 | -
coproporphyrinogen oxidase (O2 required) | coproporphyrinogen III(4-) + 2 H+ + dioxygen -> 2 CO2 + 2 H2O + protoporphyrinogen(2-) | cytoplasm | 1.3.3.3 | HGNC_2321 | -
phosphopantothenoylcysteine decarboxylase | N-[(R)-4-phosphonatopantothenoyl]-L-cysteinate(3-) + H+ -> CO2 + pantetheine 4'-phosphate(2-) | cytoplasm | 4.1.1.36 | HGNC_28107 | -
riboflavin kinase | ATP(4-) + riboflavin -> ADP(3-) + FMN(3-) + H+ | cytoplasm | 2.7.1.26 | HGNC_30324 | -
FMN adenylyltransferase | ATP(4-) + FMN(3-) + H+ -> FAD + diphosphate(3-) | cytoplasm | 2.7.7.2 | HGNC_24671 | -
ribosylnicotinamide kinase | ATP(4-) + N-ribosylnicotinamide -> ADP(3-) + H+ + NMN(-) | cytoplasm | 2.7.1.22 | HGNC_26057 | -
thiamin pyrophosphatase | H2O + thiamine(1+) diphosphate(1-) -> H+ + phosphate + thiamine(1+) monophosphate(2-) | cytoplasm | 3.6.1, 3.6.1.-, 3.6.1.15 | - | -
isopentenyl-diphosphate D-isomerase | isopentenyl diphosphate(3-) -> prenyl diphosphate(3-) | cytoplasm | 5.3.3.2 | HGNC_23487 or HGNC_5387 | -
dimethylallyltranstransferase | prenyl diphosphate(3-) + isopentenyl diphosphate(3-) -> geranyl diphosphate(3-) + diphosphate(3-) | cytoplasm | 2.5.1.1 | HGNC_4249 | -
geranyltranstransferase | geranyl diphosphate(3-) + isopentenyl diphosphate(3-) -> 2-trans,6-trans-farnesyl diphosphate(3-) + diphosphate(3-) | cytoplasm | 2.5.1.10 | HGNC_4249 | -
Nicotinate-nucleotide diphosphorylase (carboxylating) | 2 H+ + 5-O-phosphonato-alpha-D-ribofuranosyl diphosphate(5-) + quinolinate(2-) -> CO2 + nicotinate D-ribonucleotide(2-) + diphosphate(3-) | cytoplasm | 2.4.2.19 | HGNC_23287 | -
hypothetical enyme | H2O + pyridoxamine 5'-phosphate(1-) -> phosphate + pyridoxaminium(1+) | cytoplasm | 3.1.3.74 | HGNC_30259 | -
pyridoxamine kinase | ATP(4-) + pyridoxaminium(1+) -> ADP(3-) + H+ + pyridoxamine 5'-phosphate(1-) | cytoplasm | 2.7.1.35 | HGNC_8819 | -
Pyridoxine 5-phosphate phosphatase | H2O + pyridoxine 5'-phosphate(2-) -> phosphate + pyridoxine | cytoplasm | 3.1.3.74 | HGNC_30259 | -
pyridoxine kinase | ATP(4-) + pyridoxine -> ADP(3-) + H+ + pyridoxine 5'-phosphate(2-) | cytoplasm | 2.7.1.35 | HGNC_8819 | -
pyridoxal kinase | ATP(4-) + pyridoxal -> ADP(3-) + H+ + pyridoxal 5'-phosphate(2-) | cytoplasm | 2.7.1.35 | HGNC_8819 | -
Pyridoxal 5-phosphate phosphatase | H2O + pyridoxal 5'-phosphate(2-) -> phosphate + pyridoxal | cytoplasm | 3.1.3.74 | HGNC_30259 | -

Genes: HGNC_4092, HGNC_2321, HGNC_2861, HGNC_4249, HGNC_29932, HGNC_24671, HGNC_4311, HGNC_4312, HGNC_4624, HGNC_4193, HGNC_4982, HGNC_30259, HGNC_15894, HGNC_19365, HGNC_19366, HGNC_8598, HGNC_395, HGNC_28107, HGNC_8819, HGNC_30324, HGNC_26057, HGNC_12592, HGNC_12591, HGNC_23487, HGNC_5387, HGNC_23287

Subsystem: Cofactor and Prosthetic Group Biosynthesis